Glycerolipid metabolism - Salmonella enterica subsp. enterica serovar Typhimurium ST4/74
KEGG pathway seb00561
Organism: Salmonella enterica subsp. enterica serovar Typhimurium ST4/74 (Prokaryotes > Bacteria > Enterobacteria > Salmonella)
Genes are placed on KEGG's reference pathway by orthology. The organism may not use every step.
Class: Metabolism > Lipid metabolism

[Reactions]
  sn-Glycerol 3-phosphate => 1-Acyl-sn-glycerol 3-phosphate. sn-Glycerol 3-phosphate + Acyl-CoA <=> 1-Acyl-sn-glycerol 3-phosphate + CoA (R00851, EC 2.3.1.15). Catalysed by glycerol-3-phosphate O-acyltransferase: plsB (STM474_4429).
  1-Acyl-sn-glycerol 3-phosphate => Phosphatidate. Phosphatidate + CoA <=> 1-Acyl-sn-glycerol 3-phosphate + Acyl-CoA (R02241, EC 2.3.1.51). Catalysed by 1-acyl-sn-glycerol-3-phosphate acyltransferase: plsC (STM474_3326).
  Glycerol => sn-Glycerol 3-phosphate. ATP + Glycerol <=> ADP + sn-Glycerol 3-phosphate (R00847, EC 2.7.1.30). Catalysed by glycerol kinase: glpK (STM474_4268).
  Acyl phosphate + sn-Glycerol 3-phosphate => 1-Acyl-sn-glycerol 3-phosphate. Acyl phosphate + sn-Glycerol 3-phosphate <=> 1-Acyl-sn-glycerol 3-phosphate + Orthophosphate (R12241, EC 2.3.1.275). Catalysed by acyl phosphate:glycerol-3-phosphate acyltransferase: ygiH (STM474_3361).
  1,2-Diacyl-sn-glycerol => Phosphatidate. ATP + 1,2-Diacyl-sn-glycerol <=> ADP + Phosphatidate (R02240, EC 2.7.1.107). Catalysed by diacylglycerol kinase (ATP): dgkA (STM474_4430).
  Digalactosyl-diacylglycerol => 1,2-Diacyl-3-beta-D-galactosyl-sn-glycerol. Digalactosyl-diacylglycerol + H2O <=> 1,2-Diacyl-3-beta-D-galactosyl-sn-glycerol + D-Galactose (R04470, EC 3.2.1.22). Catalysed by alpha-galactosidase: melA (STM474_4494).
  Glycerol <=> Glycerone. Glycerol + NAD+ <=> Glycerone + NADH + H+ (R01034, EC 1.1.1.6). Catalysed by glycerol dehydrogenase: gldA (STM474_3696), gldA (STM474_4293).
  D-Glycerate => 2-Phospho-D-glycerate. D-Glycerate + ATP <=> 2-Phospho-D-glycerate + ADP (R08572, EC 2.7.1.165). Catalysed by glycerate 2-kinase: glxK (STM474_0546), STM474_3104, garK (STM474_3404).
  Acyl-[acyl-carrier protein] => Acyl phosphate. Acyl-[acyl-carrier protein] + Orthophosphate <=> Acyl phosphate + Acyl-carrier protein (R12240, EC 2.3.1.274). Catalysed by phosphate acyltransferase: plsX (STM474_1189).
